Pentose phosphate pathway in an organism or community that the file does not name
Subsystem of Psychrobacter_sp_A1_bc48_testmultiplegenomes (TheMEMOLab/SalmonMicrobialGenomeAtlas_SMGA), a genome-scale metabolic model of an organism or community that the file does not name. It holds 9 reactions and 8 genes.
The model file names no subsystems; reactions are grouped by the subsystem or pathway that their identifiers have in BiGG, VMH, KEGG or MetaCyc, so a group may be only a fragment of its pathway.

1. ATP D ribose 5 phosphotransferase (R_rxn00772), EC 2.7.1.15
   ATP + D-Ribose → H+ + ADP + Alpha-D-Ribose 5-phosphate  (cytosol)
   Genes: Psychrobacter_sp._A1_bc48__testmultiplegenomes.RAST.CDS.2983

2. ATP D ribose 5 phosphate diphosphotransferase (R_rxn00770), EC 2.7.6.1
   ATP + Alpha-D-Ribose 5-phosphate ⇌ H+ + AMP + 5-Phospho-alpha-D-ribose 1-diphosphate  (cytosol)
   Genes: Psychrobacter_sp._A1_bc48__testmultiplegenomes.RAST.CDS.471

3. D ribose 5 phosphate aldose ketose isomerase (R_rxn00777), EC 5.3.1.6
   Alpha-D-Ribose 5-phosphate ⇌ D-Ribulose 5-phosphate  (cytosol)
   Genes: Psychrobacter_sp._A1_bc48__testmultiplegenomes.RAST.CDS.1602

4. D Ribulose 5 phosphate 3 epimerase (R_rxn01116), EC 5.1.3.1
   D-Ribulose 5-phosphate ⇌ D-Xylulose 5-phosphate  (cytosol)
   Genes: Psychrobacter_sp._A1_bc48__testmultiplegenomes.RAST.CDS.2735

5. Sedoheptulose 7 phosphate D glyceraldehyde 3 phosphate glycolaldehyde transferase (R_rxn01200), EC 2.2.1.1
   Glyceraldehyde 3-phosphate + Sedoheptulose 7-phosphate ⇌ Alpha-D-Ribose 5-phosphate + D-Xylulose 5-phosphate  (cytosol)
   Genes: Psychrobacter_sp._A1_bc48__testmultiplegenomes.RAST.CDS.2560

6. D Glucono 1 5 lactone lactonohydrolase (R_rxn01107), EC 3.1.1.17
   H2O + D Glucono 1 5 lactone → H+ + D-Gluconate  (cytosol)
   Genes: Psychrobacter_sp._A1_bc48__testmultiplegenomes.RAST.CDS.1157

7. ATP D Gluconate 6 phosphotransferase (R_rxn01275), EC 2.7.1.12
   ATP + D-Gluconate → H+ + ADP + 6-Phospho-D-gluconate  (cytosol)
   Genes: Psychrobacter_sp._A1_bc48__testmultiplegenomes.RAST.CDS.1840

8. sedoheptulose 7 phosphate D glyceraldehyde 3 phosphate glyceronetransferase (R_rxn01333), EC 2.2.1.2
   Glyceraldehyde 3-phosphate + Sedoheptulose 7-phosphate ⇌ D-Fructose 6-phosphate + D-Erythrose 4-phosphate  (cytosol)
   Genes: Psychrobacter_sp._A1_bc48__testmultiplegenomes.RAST.CDS.1966

9. R02750 (R_rxn01987), EC 2.7.1.15
   H+ + ADP + 2-Deoxy-D-ribose 5-phosphate ⇌ ATP + Deoxyribose  (cytosol)
   Genes: Psychrobacter_sp._A1_bc48__testmultiplegenomes.RAST.CDS.2983